One subsystem of E. coli iJR904 (bioasp/meneco-pp), a genome-scale metabolic model of an organism or community that the file does not name: 174 reactions.
The model file names no subsystems; reactions are grouped by the subsystem or pathway that their identifiers have in BiGG, VMH, KEGG or MetaCyc, so a group may be only a fragment of its pathway.

1. 3-hydroxycinnamate hydroxylase, EC 1.14.13.127
   3-hydroxycinnamic acid + H+ + Nicotinamide adenine dinucleotide - reduced + O2 → 2,3-dihydroxicinnamic acid + H2O + Nicotinamide adenine dinucleotide  (cytosol)

2. 2,3-dihydroxycinnamate 1,2-dioxygenase, EC 1.13.11.16
   2,3-dihydroxicinnamic acid + O2 → H+ + 2-hydroxy-6-ketononatrienedioate  (cytosol)

3. 2-hydroxy-6-ketononotrienedioate hydrolase, EC 3.7.1.14
   H2O + 2-hydroxy-6-ketononatrienedioate → H+ + 2-Oxopent-4-enoate + Fumarate  (cytosol)

4. 2-oxopent-4-enoate hydratase, EC 4.2.1.80
   H2O + 2-Oxopent-4-enoate → 4-Hydroxy-2-oxopentanoate  (cytosol)

5. 4-hydroxy-2-oxopentanoate aldolase, EC 4.1.2, 4.1.2.n4, 4.1.3.39
   4-Hydroxy-2-oxopentanoate → Pyruvate + Acetaldehyde  (cytosol)

6. Aldehyde dehydrogenase (acetaldehyde, NAD), EC 1.2.1.3, 1.2.1.5
   Acetaldehyde + H2O + Nicotinamide adenine dinucleotide → Acetate + 2 H+ + Nicotinamide adenine dinucleotide - reduced  (cytosol)

7. Aldehyde dehydrogenase (acetaldehyde, NADP), EC 1.2.1.-, 1.2.1.4, 1.2.1.5
   Acetaldehyde + H2O + Nicotinamide adenine dinucleotide phosphate → Acetate + 2 H+ + Nicotinamide adenine dinucleotide phosphate - reduced  (cytosol)

8. 2-dehydro-3-deoxy-6-phosphogalactonate aldolase, EC 4.1.2.21, 4.1.2.55
   2-Dehydro-3-deoxy-D-galactonate 6-phosphate ⇌ Pyruvate + Glyceraldehyde 3-phosphate  (cytosol)

9. Tagatose-bisphosphate aldolase, EC 4.1.2.40
   tagdp-D ⇌ Glyceraldehyde 3-phosphate + Dihydroxyacetone phosphate  (cytosol)

10. L-fuculose 1-phosphate aldolase, EC 4.1.2.17
   L-Fuculose 1-phosphate ⇌ lald-L + Dihydroxyacetone phosphate  (cytosol)

11. Rhamnulose-1-phosphate aldolase, EC 4.1.2.19
   L-Rhamnulose 1-phosphate ⇌ lald-L + Dihydroxyacetone phosphate  (cytosol)

12. Lactaldehyde dehydrogenase, EC 1.2.1.22
   H2O + lald-L + Nicotinamide adenine dinucleotide → 2 H+ + lac-L + Nicotinamide adenine dinucleotide - reduced  (cytosol)

13. Lacaldehyde reductase (S-propane-1,2-diol forming), EC 1.1.1.77
   H+ + lald-L + Nicotinamide adenine dinucleotide - reduced ⇌ (S)-Propane-1,2-diol + Nicotinamide adenine dinucleotide  (cytosol)

14. Methylisocitrate lyase, EC 4.1.3.30
   Methylisocitrate ⇌ Pyruvate + Succinate  (cytosol)

15. Propanoyl-CoA: succinate CoA-transferase, EC 2.8.3.1
   Propanoyl-CoA + Succinate → Succinyl-CoA + Propionate (n-C3:0)  (cytosol)

16. Acetate-CoA ligase (ADP-forming), EC 6.2.1.13
   ATP C10H12N5O13P3 + Coenzyme A + Propionate (n-C3:0) → ADP C10H12N5O10P2 + Propanoyl-CoA + Phosphate  (cytosol)

17. 2-methylcitrate synthase, EC 2.3.3.5
   H2O + Oxaloacetate + Propanoyl-CoA → H+ + 2-Methylcitrate + Coenzyme A  (cytosol)

18. 2-methylcitrate dehydratase, EC 4.2.1.79
   2-Methylcitrate → H2O + Cis-2-Methylaconitate  (cytosol)

19. 2-methylisocitrate dehydratase, EC 4.2.1.99
   Cis-2-Methylaconitate + H2O ⇌ Methylisocitrate  (cytosol)

20. Phosphate acetyltransferase, EC 2.3.1.222, 2.3.1.8
   Phosphate + Propanoyl-CoA → Propanoyl phosphate + Coenzyme A  (cytosol)

21. Propionate kinase, EC 2.7.2.15
   ADP C10H12N5O10P2 + Propanoyl phosphate ⇌ ATP C10H12N5O13P3 + Propionate (n-C3:0)  (cytosol)

22. Methylmalonyl-CoA mutase
   Succinyl-CoA → (S)-Methylmalonyl-CoA  (cytosol)

23. Methylmalonyl-CoA decarboxylase, EC 4.1.1.41, 4.1.1.9
   H+ + (S)-Methylmalonyl-CoA → CO2 + Propanoyl-CoA  (cytosol)

24. Arabinose-5-phosphate isomerase, EC 5.3.1.13
   ru5p-D ⇌ D-Arabinose 5-phosphate  (cytosol)

25. Alpha-amylase
   1,4-alpha-D-glucan → Maltohexaose  (cytosol)

26. Amylomaltase (maltohexaose), EC 2.4.1.25
   Maltose C12H22O11 + Maltohexaose → glc-D + Maltoheptaose  (cytosol)

27. Xylose isomerase, EC 5.3.1.5
   glc-D ⇌ D-Fructose  (cytosol)

28. Hexokinase (D-fructose:ATP), EC 2.7.1.1, 2.7.1.4
   ATP C10H12N5O13P3 + D-Fructose → ADP C10H12N5O10P2 + H+ + D-Fructose 6-phosphate  (cytosol)

29. Allulose 6-phosphate epimerase, EC 5.1.3, 5.1.3.-
   Allulose 6-phosphate ⇌ D-Fructose 6-phosphate  (cytosol)

30. D-fructose 6-phosphate phosphatase
   D-Fructose 6-phosphate + H2O → Phosphate + D-Fructose  (cytosol)

31. Sorbitol-6-phosphate dehydrogenase, EC 1.1.1.140
   Nicotinamide adenine dinucleotide + D-Sorbitol 6-phosphate ⇌ H+ + D-Fructose 6-phosphate + Nicotinamide adenine dinucleotide - reduced  (cytosol)

32. Maltodextrin glucosidase (maltoheptaose), EC 3.2.1.20
   H2O + Maltoheptaose → Maltohexaose + glc-D  (cytosol)

33. Maltodextrin phosphorylase (maltohexaose), EC 2.4.1.1
   Maltohexaose + Phosphate ⇌ D-Glucose 1-phosphate + Maltopentaose  (cytosol)

34. Maltodextrin phosphorylase (maltopentaose), EC 2.4.1.1
   Maltopentaose + Phosphate ⇌ D-Glucose 1-phosphate + Maltotetraose  (cytosol)

35. Maltodextrin phosphorylase (maltoheptaose), EC 2.4.1.1
   Maltoheptaose + Phosphate ⇌ Maltohexaose + D-Glucose 1-phosphate  (cytosol)

36. Phosphoglucomutase, EC 5.4.2.2, 5.4.2.5, 5.4.2.8
   D-Glucose 1-phosphate ⇌ D-Glucose 6-phosphate  (cytosol)

37. Fructoselysine phosphate deglycase
   Fructoselysine Phosphate + H2O ⇌ D-Glucose 6-phosphate + lys-L  (cytosol)

38. Alpha,alpha-trehalose-phosphate synthase (UDP-forming), EC 2.4.1.15
   D-Glucose 6-phosphate + UDPglucose → Alpha,alpha'-Trehalose 6-phosphate + H+ + UDP C9H11N2O12P2  (cytosol)

39. Trehalose-6-phosphate hydrolase, EC 3.2.1.122, 3.2.1.93
   H2O + Alpha,alpha'-Trehalose 6-phosphate → D-Glucose 6-phosphate + glc-D  (cytosol)

40. Trehalose-phosphatase, EC 3.1.3.12
   H2O + Alpha,alpha'-Trehalose 6-phosphate → Phosphate + Trehalose  (cytosol)

41. Alpha,alpha-trehalase, EC 3.2.1.28
   H2O + Trehalose → 2 glc-D  (cytosol)

42. UDPglucose--hexose-1-phosphate uridylyltransferase, EC 2.7.7.12
   Alpha-D-Galactose 1-phosphate + UDPglucose ⇌ D-Glucose 1-phosphate + UDPgalactose  (cytosol)

43. UDPglucose 4-epimerase, EC 5.1.3.2
   UDPglucose ⇌ UDPgalactose  (cytosol)

44. Amylomaltase (maltotetraose), EC 2.4.1.25
   Maltose C12H22O11 + Maltotetraose → glc-D + Maltopentaose  (cytosol)

45. Amylomaltase (maltopentaose), EC 2.4.1.25
   Maltose C12H22O11 + Maltopentaose → Maltohexaose + glc-D  (cytosol)

46. Maltodextrin glucosidase (maltopentaose), EC 3.2.1.20, 3.2.1.74
   H2O + Maltopentaose → Maltotetraose + glc-D  (cytosol)

47. Maltodextrin glucosidase (maltotetraose)
   H2O + Maltotetraose → Maltotriose C18H32O16 + glc-D  (cytosol)

48. Amylomaltase (maltotriose), EC 2.4.1.25
   Maltose C12H22O11 + Maltotriose C18H32O16 → Maltotetraose + glc-D  (cytosol)

49. Maltodextrin glucosidase (maltotriose), EC 3.2.1.20
   H2O + Maltotriose C18H32O16 → glc-D + Maltose C12H22O11  (cytosol)

50. Maltose O-acetyltransferase, EC 2.3.1.79
   Acetyl-CoA + Maltose C12H22O11 ⇌ Acetyl-maltose + Coenzyme A  (cytosol)

51. Alpha-amylase (periplasm)
   1,4-alpha-D-glucan → Maltohexaose  (periplasm)

52. Arbutin 6-phosphate glucohydrolase, EC 3.2.1.86
   Arbutin 6-phosphate + H2O → D-Glucose 6-phosphate + Hydroquinone  (cytosol)

53. N-acetylmuramate 6-phosphate hydrolase, EC 4.2.1.126
   N-acetylmuramate 6-phosphate + H2O → lac-D + N-Acetyl-D-glucosamine 6-phosphate  (cytosol)

54. N-acetylglucosamine-6-phosphate deacetylase, EC 3.5.1.25
   N-Acetyl-D-glucosamine 6-phosphate + H2O → Acetate + D-Glucosamine 6-phosphate  (cytosol)

55. Glucosamine-6-phosphate deaminase, EC 3.5.99.6
   D-Glucosamine 6-phosphate + H2O → Ammonium + D-Fructose 6-phosphate  (cytosol)

56. N-acetylmannosamine 6-phosphate epimerase, EC 5.1.3.9
   N-Acetyl-D-mannosamine 6-phosphate ⇌ N-Acetyl-D-glucosamine 6-phosphate  (cytosol)

57. N-Acetylneuraminate lyase, EC 4.1.3.3
   N-Acetylneuraminate → Pyruvate + N-Acetyl-D-mannosamine  (cytosol)

58. N-acetyl-D-mannosamine kinase, EC 2.7.1.60
   N-Acetyl-D-mannosamine + ATP C10H12N5O13P3 → ADP C10H12N5O10P2 + H+ + N-Acetyl-D-mannosamine 6-phosphate  (cytosol)

59. Adenosine hydrolase, EC 3.2.2.1, 3.2.2.7, 3.2.2.8
   Adenosine + H2O → rib-D + Adenine  (cytosol)

60. Ribokinase, EC 2.7.1.15
   ATP C10H12N5O13P3 + rib-D → ADP C10H12N5O10P2 + H+ + Alpha-D-Ribose 5-phosphate  (cytosol)

61. Phosphopentomutase, EC 5.4.2, 5.4.2.2, 5.4.2.7
   Alpha-D-Ribose 1-phosphate ⇌ Alpha-D-Ribose 5-phosphate  (cytosol)

62. Aldehyde dehydrogenase (phenylacetaldehyde, NAD), EC 1.2.1.39, 1.2.1.5
   H2O + Nicotinamide adenine dinucleotide + Phenylacetaldehyde ⇌ 2 H+ + Phenylacetic acid + Nicotinamide adenine dinucleotide - reduced  (cytosol)

63. Phenylacetate-CoA ligase, EC 6.2.1.30
   ATP C10H12N5O13P3 + Coenzyme A + Phenylacetic acid → Diphosphate + AMP C10H12N5O7P + Phenylacetyl-CoA  (cytosol)

64. Aldehyde dehydrogenase (propanal, NADP)
   H2O + Nicotinamide adenine dinucleotide phosphate + Propanal → 2 H+ + Nicotinamide adenine dinucleotide phosphate - reduced + Propionate (n-C3:0)  (cytosol)

65. Aldehyde dehydrogenase (butanal, NAD)
   Butanal C4H8O + H2O + Nicotinamide adenine dinucleotide → Butyrate (n-C4:0) + 2 H+ + Nicotinamide adenine dinucleotide - reduced  (cytosol)

66. Acetyl-CoA:butyrate-CoA transferase, EC 2.8.3.8
   Acetyl-CoA + Butyrate (n-C4:0) → Acetate + Butanoyl-CoA  (cytosol)

67. Allose kinase, EC 2.7.1.55
   all-D + ATP C10H12N5O13P3 → ADP C10H12N5O10P2 + H+ + D-Allose 6-phosphate  (cytosol)

68. Allose 6-phosphate isomerase, EC 5.3.1.6
   D-Allose 6-phosphate ⇌ Allulose 6-phosphate  (cytosol)

69. Allantoate amidohydrolase, EC 3.5.3.9
   Allantoate + 2 H+ + 2 H2O → (-)-Ureidoglycolate + CO2 + 2 Ammonium  (cytosol)

70. Ureidoglycolate dehydrogenase, EC 1.1.1.154, 1.1.1.350
   Nicotinamide adenine dinucleotide + (-)-Ureidoglycolate → H+ + Oxalureate + Nicotinamide adenine dinucleotide - reduced  (cytosol)

71. Altronate hydrolase, EC 4.2.1.7
   D-Altronate → 2-Dehydro-3-deoxy-D-gluconate + H2O  (cytosol)

72. 2-dehydro-3-deoxygluconokinase, EC 2.7.1.178, 2.7.1.45
   2-Dehydro-3-deoxy-D-gluconate + ATP C10H12N5O13P3 → ADP C10H12N5O10P2 + 2-Dehydro-3-deoxy-D-gluconate 6-phosphate + H+  (cytosol)

73. L-arabinose isomerase, EC 5.3.1.4, 5.3.1.5
   arab-L ⇌ rbl-L  (cytosol)

74. L-ribulokinase (L-ribulose), EC 2.7.1.16
   ATP C10H12N5O13P3 + rbl-L → ADP C10H12N5O10P2 + H+ + ru5p-L  (cytosol)

75. L-ascorbate 6-phosphate lactonase, EC 3.1.1, 3.1.1.-
   L-ascorbate-6-phosphate + H2O → H+ + 3-keto-L-gulonate-6-phosphate  (cytosol)

76. 3-keto-L-gulonate 6-phosphate decarboxylase, EC 4.1.1.85
   3-keto-L-gulonate-6-phosphate + H+ → CO2 + xu5p-L  (cytosol)

77. L-xylulose 5-phosphate 3-epimerase, EC 5.-.-.-, 5.1.3.22
   xu5p-L → ru5p-L  (cytosol)

78. Cinnamate dioxygenase, EC 1.14.12.19
   Trans-Cinnamate + H+ + Nicotinamide adenine dinucleotide - reduced + O2 → Nicotinamide adenine dinucleotide + Cis-3-(3-carboxyethenyl)-3,5-cyclohexadiene-1,2-diol  (cytosol)

79. 2,3-dihydroxycinnamate dehydrogenase, EC 1.3.1.87
   Cis-3-(3-carboxyethenyl)-3,5-cyclohexadiene-1,2-diol + Nicotinamide adenine dinucleotide → H+ + 2,3-dihydroxicinnamic acid + Nicotinamide adenine dinucleotide - reduced  (cytosol)

80. Cytidine hydrolase, EC 3.2.2.3, 3.2.2.8
   Cytidine + H2O → Cytosine + rib-D  (cytosol)

81. 2,3-diaminopropionate amonnia lyase, EC 4.3.1.15
   2,3-diaminopropionate + H2O → Pyruvate + 2 Ammonium  (cytosol)

82. Diacetylchitobiose-6-phosphate hydrolase
   Diacetylchitobiose-6-phosphate + H2O → N-Acetyl-D-glucosamine + N-Acetyl-D-glucosamine 6-phosphate  (cytosol)

83. Dihydroxyacetone phosphotransferase, EC 2.7.1.121
   Dihydroxyacetone + Phosphoenolpyruvate → Pyruvate + Dihydroxyacetone phosphate  (cytosol)

84. Dihydropteridine reductase, EC 1.5.1.34
   6,7-Dihydropteridine + 3 H+ + Nicotinamide adenine dinucleotide phosphate - reduced ⇌ 5,6,7,8-tetrahydropteridine + Nicotinamide adenine dinucleotide phosphate  (cytosol)

85. Dihydropteridine reductase (NADH), EC 1.5.1.34
   6,7-Dihydropteridine + 3 H+ + Nicotinamide adenine dinucleotide - reduced ⇌ 5,6,7,8-tetrahydropteridine + Nicotinamide adenine dinucleotide  (cytosol)

86. 2,5-diketo-D-gluconate reductase
   2,5-diketo-D-gluconate + H+ + Nicotinamide adenine dinucleotide phosphate - reduced → Nicotinamide adenine dinucleotide phosphate + 2-Dehydro-L-gulonate  (cytosol)

87. 2-Dehydro-L-gulonate reductase to gluconate (NADH)
   2-Dehydro-L-gulonate + H+ + Nicotinamide adenine dinucleotide - reduced → D-Gluconate + Nicotinamide adenine dinucleotide  (cytosol)

88. 5-dehydro-D-gluconate reductase, EC 1.1.1, 1.1.1.69
   5-Dehydro-D-gluconate + H+ + Nicotinamide adenine dinucleotide phosphate - reduced ⇌ Nicotinamide adenine dinucleotide phosphate + D-Gluconate  (cytosol)

89. Gluconokinase, EC 2.7.1.12
   ATP C10H12N5O13P3 + D-Gluconate → ADP C10H12N5O10P2 + H+ + 6-Phospho-D-gluconate  (cytosol)

90. 2-Dehydro-L-gulonate reductase to gluconate (NADPH)
   2-Dehydro-L-gulonate + H+ + Nicotinamide adenine dinucleotide phosphate - reduced → Nicotinamide adenine dinucleotide phosphate + D-Gluconate  (cytosol)

91. 2-dehydro-L-gulonate reductase (NADH)
   2-Dehydro-L-gulonate + H+ + Nicotinamide adenine dinucleotide - reduced → idon-L + Nicotinamide adenine dinucleotide  (cytosol)

92. L-idonate 5-dehydrogenase, EC 1.1.1.264, 1.1.1.366
   5-Dehydro-D-gluconate + H+ + Nicotinamide adenine dinucleotide - reduced ⇌ idon-L + Nicotinamide adenine dinucleotide  (cytosol)

93. 2-dehydro-L-gulonate reductase (NADPH)
   2-Dehydro-L-gulonate + H+ + Nicotinamide adenine dinucleotide phosphate - reduced → Nicotinamide adenine dinucleotide phosphate + idon-L  (cytosol)

94. 2,5-diketo-D-gluconate reductase (NADH)
   2,5-diketo-D-gluconate + H+ + Nicotinamide adenine dinucleotide - reduced → 5-Dehydro-D-gluconate + Nicotinamide adenine dinucleotide  (cytosol)

95. L-indonate 5-dehydrogenase (NADP), EC 1.1.1.264
   5-Dehydro-D-gluconate + H+ + Nicotinamide adenine dinucleotide phosphate - reduced → Nicotinamide adenine dinucleotide phosphate + idon-L  (cytosol)

96. 2,5-diketo-D-gluconate reductase (NADPH), EC 1.1.1, 1.1.1.215
   2,5-diketo-D-gluconate + H+ + Nicotinamide adenine dinucleotide phosphate - reduced → 5-Dehydro-D-gluconate + Nicotinamide adenine dinucleotide phosphate  (cytosol)

97. 2,3 dioxo-L-gulonate reductase, EC 1.1.1.130
   2,3-Dioxo-L-gulonate + H+ + Nicotinamide adenine dinucleotide - reduced → 3-Dehydro-L-gulonate + Nicotinamide adenine dinucleotide  (cytosol)

98. D(-)-tartrate dehydratase, EC 4.2.1.81
   tartr-D → H2O + Oxaloacetate  (cytosol)

99. L-fucose isomerase, EC 5.3.1.3
   fuc-L ⇌ fcl-L  (cytosol)

100. L-fuculokinase, EC 2.7.1.51
   ATP C10H12N5O13P3 + fcl-L → ADP C10H12N5O10P2 + H+ + L-Fuculose 1-phosphate  (cytosol)

101. Fructose-1-phosphate kinase, EC 2.7.1.56
   ATP C10H12N5O13P3 + D-Fructose 1-phosphate → ADP C10H12N5O10P2 + H+ + D-Fructose 1,6-bisphosphate  (cytosol)

102. Fructoselysine 3-epimerase
   Psicoselysine ⇌ Fructoselysine  (cytosol)

103. Fructoselysine Kinase
   ATP C10H12N5O13P3 + Fructoselysine → ADP C10H12N5O10P2 + H+ + Fructoselysine Phosphate  (cytosol)

104. Glycerol-2-phosphate phosphatase, EC 3.1.3.19
   Glycerol 2-phosphate + H2O → Phosphate + Glycerol  (cytosol)

105. Glycerol kinase, EC 2.7.1.30
   ATP C10H12N5O13P3 + Glycerol → ADP C10H12N5O10P2 + H+ + Glycerol 3-phosphate  (cytosol)

106. Glycerol-3-phosphatase, EC 3.1.3.2, 3.1.3.21
   Glycerol 3-phosphate + H2O → Phosphate + Glycerol  (cytosol)

107. Glycerol 2-phosphate phosphatase (periplasmic), EC 3.1.3.19
   Glycerol 2-phosphate + H2O → Phosphate + Glycerol  (periplasm)

108. Galactarate dehydratase, EC 4.2.1.42
   galct-D → H2O + 5-Dehydro-4-deoxy-D-glucarate  (cytosol)

109. 5-dehydro-4-deoxyglucarate aldolase, EC 4.1.2.20
   5-Dehydro-4-deoxy-D-glucarate → Pyruvate + 2-Hydroxy-3-oxopropanoate  (cytosol)

110. Hydroxypyruvate isomerase, EC 5.3.1.22
   Hydroxypyruvate ⇌ 2-Hydroxy-3-oxopropanoate  (cytosol)

111. L-galactonate oxidoreductase, EC 1.1.1.
   galctn-L + Nicotinamide adenine dinucleotide → H+ + D-Tagaturonate + Nicotinamide adenine dinucleotide - reduced  (cytosol)

112. Glucuronate isomerase (D-galacturonate), EC 5.3.1.12
   D-Galacturonate ⇌ D-Tagaturonate  (cytosol)

113. Tagaturonate reductase, EC 1.1.1.58
   D-Altronate + Nicotinamide adenine dinucleotide ⇌ H+ + D-Tagaturonate + Nicotinamide adenine dinucleotide - reduced  (cytosol)

114. Galactonate dehydratase, EC 4.2.1.140, 4.2.1.6
   galctn-D → 2-Dehydro-3-deoxy-D-galactonate + H2O  (cytosol)

115. Aldose-1-epimerase, EC 5.1.3.3
   gal-bD → D-Galactose  (periplasm)

116. A-galactosidase (melibiose), EC 3.2.1.22
   H2O + Melibiose C12H22O11 → D-Galactose + glc-D  (cytosol)

117. Galactokinase, EC 2.7.1.6
   ATP C10H12N5O13P3 + D-Galactose ⇌ ADP C10H12N5O10P2 + H+ + Alpha-D-Galactose 1-phosphate  (cytosol)

118. Gamma glutamyl putrescine synthase, EC 6.3.1.11
   ATP C10H12N5O13P3 + glu-L + Putrescine → ADP C10H12N5O10P2 + H+ + Gamma-glutamyl-putrescine + Phosphate  (cytosol)

119. Gamma glutamyl putrescine oxidase
   Gamma-glutamyl-putrescine + H2O + O2 → Hydrogen peroxide + Ammonium + Gamma-glutamyl-gamma-butyraldehyde  (cytosol)

120. Gamma-glutamyl-gamma aminobutyric acid dehydrogenase, EC 1.2.1.-
   Gamma-glutamyl-gamma-butyraldehyde + H2O + Nicotinamide adenine dinucleotide phosphate ⇌ 2 H+ + Nicotinamide adenine dinucleotide phosphate - reduced + Gamma-glutamyl-gamma aminobutyric acid  (cytosol)

121. Glucarate dehydratase, EC 4.2.1.40
   D-Glucarate → H2O + 5-Dehydro-4-deoxy-D-glucarate  (cytosol)

122. Galactitol-1-phosphate dehydrogenase, EC 1.1.1.251, 1.1.1.
   Galactitol 1-phosphate + Nicotinamide adenine dinucleotide ⇌ H+ + tag6p-D + Nicotinamide adenine dinucleotide - reduced  (cytosol)

123. Phosphofructokinase, EC 2.7.1.11, 2.7.1.144, 2.7.1.56
   ATP C10H12N5O13P3 + tag6p-D → tagdp-D + ADP C10H12N5O10P2 + H+  (cytosol)

124. 3-hydroxyadipyl-CoA dehydrogenase (NAD+), EC 1.1.1.157, 1.1.1.35
   (3S)-3-Hydroxyadipyl-CoA + Nicotinamide adenine dinucleotide ⇌ H+ + 3-Oxoadipyl-CoA + Nicotinamide adenine dinucleotide - reduced  (cytosol)

125. Hexokinase (D-mannose:ATP), EC 2.7.1.1, 2.7.1.7
   ATP C10H12N5O13P3 + D-Mannose → ADP C10H12N5O10P2 + H+ + D-Mannose 6-phosphate  (cytosol)

126. Phosphomannomutase, EC 5.4.2.8
   D-Mannose 1-phosphate ⇌ D-Mannose 6-phosphate  (cytosol)

127. Hydroxypyruvate reductase (NADH), EC 1.1.1.26, 1.1.1.29, 1.1.1.81
   H+ + Hydroxypyruvate + Nicotinamide adenine dinucleotide - reduced → Nicotinamide adenine dinucleotide + (R)-Glycerate  (cytosol)

128. Hydroxypyruvate reductase (NADPH), EC 1.1.1, 1.1.1.79, 1.1.1.81
   H+ + Hydroxypyruvate + Nicotinamide adenine dinucleotide phosphate - reduced → Nicotinamide adenine dinucleotide phosphate + (R)-Glycerate  (cytosol)

129. B-galactosidase, EC 3.2.1.108, 3.2.1.23
   H2O + Lactose C12H22O11 → D-Galactose + glc-D  (cytosol)

130. B-galactosidase, EC 3.2.1.108, 3.2.1.23
   H2O + Lactose C12H22O11 → glc-D + D-Galactose  (periplasm)

131. Lyxose isomerase, EC 5.3.1.-
   lyx-L → xylu-L  (cytosol)

132. L-xylulokinase, EC 2.7.1.53
   ATP C10H12N5O13P3 + xylu-L → ADP C10H12N5O10P2 + H+ + xu5p-L  (cytosol)

133. Malate decarboxylating oxidoreductase (decarboxylating), EC 1.1.1.83
   mal-D + Nicotinamide adenine dinucleotide → Pyruvate + CO2 + Nicotinamide adenine dinucleotide - reduced  (cytosol)

134. Mannonate oxidoreductase, EC 1.1.1.57
   D-Mannonate + Nicotinamide adenine dinucleotide ⇌ H+ + D-Fructuronate + Nicotinamide adenine dinucleotide - reduced  (cytosol)

135. 2-O-alpha-mannosyl-6-phosphate-D-glycerate hydrolase, EC 3.2.1.170
   H2O + 2(alpha-D-Mannosyl-6-phosphate)-D-glycerate → D-Mannose 6-phosphate + (R)-Glycerate  (cytosol)

136. D-mannonate hydrolyase, EC 4.2.1.8
   D-Mannonate → 2-Dehydro-3-deoxy-D-gluconate + H2O  (cytosol)

137. 2-Oxobutanoate formate lyase, EC 2.3.1, 2.3.1.54
   2-Oxobutanoate + Coenzyme A → Propanoyl-CoA + Formate  (cytosol)

138. Formyl-CoA Transferase, EC 2.8.3.16
   Formyl-CoA(4-) + Oxalate ⇌ Formate + Oxalyl-CoA  (cytosol)

139. Oxalyl-CoA decarboxylase, EC 4.1.1.8
   H+ + Oxalyl-CoA → CO2 + Formyl-CoA(4-)  (cytosol)

140. Phosphoglycolate phosphatase, EC 3.1.3.18
   2-Phosphoglycolate + H2O → Phosphate + Glycolate C2H3O3  (cytosol)

141. Glycolate oxidase
   Glycolate C2H3O3 + Ubiquinone-8 → Glyoxylate + Ubiquinol-8  (cytosol)

142. Glycolate oxidase
   Glycolate C2H3O3 + Menaquinone 8 → Menaquinol 8 + Glyoxylate  (cytosol)

143. Glycolate oxidase
   2-Demethylmenaquinone 8 + Glycolate C2H3O3 → 2-Demethylmenaquinol 8 + Glyoxylate  (cytosol)

144. Phytase (periplasm)
   6 H2O + Myo-Inositol hexakisphosphate → 6 Phosphate + Myo-Inositol  (periplasm)

145. Phosphopentomutase 2 (deoxyribose), EC 5.4.2.7
   2-Deoxy-D-ribose 1-phosphate ⇌ 2-Deoxy-D-ribose 5-phosphate  (cytosol)

146. Deoxyribose-phosphate aldolase, EC 4.1.2.4
   2-Deoxy-D-ribose 5-phosphate → Acetaldehyde + Glyceraldehyde 3-phosphate  (cytosol)

147. Phenylpropanoate Dioxygenase, EC 1.14.12.19
   H+ + Nicotinamide adenine dinucleotide - reduced + O2 + Phenylpropanoate → Cis-3-(3-carboxyethyl)-3,5-cyclohexadiene-1,2-diol + Nicotinamide adenine dinucleotide  (cytosol)

148. 2,3-dihydroxyphenylpropionate dehydrogenase, EC 1.3.1.87
   Cis-3-(3-carboxyethyl)-3,5-cyclohexadiene-1,2-diol + Nicotinamide adenine dinucleotide → H+ + 3-(2,3-Dihydroxyphenyl)propanoate + Nicotinamide adenine dinucleotide - reduced  (cytosol)

149. 2,3-dihydroxypheylpropionate 1,2-dioxygenase, EC 1.13.11.16
   3-(2,3-Dihydroxyphenyl)propanoate + O2 → 2-Hydroxy-6-oxonona-2,4-diene-1,9-dioate + H+  (cytosol)

150. Ribose 1-phosphokinase
   ATP C10H12N5O13P3 + Alpha-D-Ribose 1-phosphate → ADP C10H12N5O10P2 + H+ + D-Ribose 1,5-bisphosphate  (cytosol)

151. Ribose-1,5-bisphosphokinase, EC 2.7.4.23
   ATP C10H12N5O13P3 + D-Ribose 1,5-bisphosphate → ADP C10H12N5O10P2 + 5-Phospho-alpha-D-ribose 1-diphosphate  (cytosol)

152. Ribose 5-phosphate phosphatase
   H2O + Alpha-D-Ribose 5-phosphate → Phosphate + rib-D  (periplasm)

153. Ring 1,2-epoxyphenylacetyl-CoA isomerase (oxepin-CoA forming)
   Ring 1,2-epoxyphenylacetyl-CoA ⇌ 2-oxepin-2(3H)-ylideneacetyl-CoA  (cytosol)

154. Oxepin-CoA hydrolase/ 3-oxo-5,6-dehydrosuberyl-CoA semialdehyde dehydrogenase (NADP+)
   2-oxepin-2(3H)-ylideneacetyl-CoA + 2 H2O + Nicotinamide adenine dinucleotide phosphate → 2 H+ + Nicotinamide adenine dinucleotide phosphate - reduced + 3-oxo-5,6-dehydrosuberyl-CoA  (cytosol)

155. 3-oxo-5,6-dehydrosuberyl-CoA thiolase, EC 2.3.1.223
   3-oxo-5,6-dehydrosuberyl-CoA + Coenzyme A → 2,3-dehydroadipyl-CoA + Acetyl-CoA  (cytosol)

156. Acetyl-CoA:acetoacetyl-CoA transferase, EC 2.8.3.8, 2.8.3.9
   Acetoacetate + Acetyl-CoA → Acetate + Acetoacetyl-CoA  (cytosol)

157. Acetyl-CoA:hexanoate-CoA transferase, EC 2.8.3.8
   Acetyl-CoA + Hexanoate (n-C6:0) → Acetate + Hexanoyl-CoA (n-C6:0CoA)  (cytosol)

158. L-rhamnose isomerase, EC 5.3.1.14
   L-Rhamnose ⇌ L-Rhamnulose  (cytosol)

159. Rhamnulokinase, EC 2.7.1.5
   ATP C10H12N5O13P3 + L-Rhamnulose → ADP C10H12N5O10P2 + H+ + L-Rhamnulose 1-phosphate  (cytosol)

160. L(+)-tartrate dehydratase, EC 4.2.1.32
   tartr-L → H2O + Oxaloacetate  (cytosol)

161. Taurine dioxygenase, EC 1.14.11.17
   2-Oxoglutarate + O2 + Taurine C2H7NO3S → Sulfite + CO2 + Succinate + H+ + Aminoacetaldehyde  (cytosol)

162. Alpha,alpha-trehalase (periplasm), EC 3.2.1.28
   H2O + Trehalose → 2 glc-D  (periplasm)

163. UDP-N-acetyl-D-galactosamine pyrophosphohydrolase (periplasm), EC 3.6.1.45
   H2O + UDP-N-acetyl-D-galactosamine → UMP C9H11N2O9P + N-Acetyl-D-galactosamine 1-phosphate + 2 H+  (periplasm)

164. N-acetyl-D-galactosamine 1-phosphatase (periplasm), EC 3.1.3.10
   N-Acetyl-D-galactosamine 1-phosphate + H2O → N-Acetyl-D-galactosamine + Phosphate  (periplasm)

165. UDP-N-acetyl-D-glucosamine pyrophosphohydrolase (periplasm), EC 3.6.1.45
   H2O + UDP-N-acetyl-D-glucosamine → UMP C9H11N2O9P + N-Acetyl-D-glucosamine 1-phosphate + 2 H+  (periplasm)

166. N-acetyl-D-glucosamine 1-phosphatase (periplasm), EC 3.1.3.10
   N-Acetyl-D-glucosamine 1-phosphate + H2O → Phosphate + N-Acetyl-D-glucosamine  (periplasm)

167. UDPgalactose pyrophosphohydrolase, EC 3.6.1.45
   H2O + UDPgalactose → UMP C9H11N2O9P + Alpha-D-Galactose 1-phosphate + 2 H+  (periplasm)

168. D-galactose 1-phosphatase, EC 3.1.3.94
   Alpha-D-Galactose 1-phosphate + H2O → Phosphate + D-Galactose  (periplasm)

169. UDPglucose pyrophosphohydrolase, EC 3.6.1.45, 3.6.1.8, 3.6.1.9
   H2O + UDPglucose → UMP C9H11N2O9P + D-Glucose 1-phosphate + 2 H+  (periplasm)

170. UDP-D-glucuronate pyrophosphohydrolase (periplasm)
   H2O + UDP-D-glucuronate → UMP C9H11N2O9P + D-Glucuronate 1-phosphate + 2 H+  (periplasm)

171. Glucuronate 1-phosphate phosphatase (periplasm)
   D-Glucuronate 1-phosphate + H2O → D-Glucuronate + Phosphate  (periplasm)

172. Uridine hydrolase, EC 3.2.2.3
   H2O + Uridine → rib-D + Uracil  (cytosol)

173. Xylose isomerase, EC 5.3.1.5
   xyl-D ⇌ xylu-D  (cytosol)

174. Xylulokinase, EC 2.7.1.17
   ATP C10H12N5O13P3 + xylu-D → ADP C10H12N5O10P2 + H+ + xu5p-D  (cytosol)

Subsystem: Alternate Carbon Metabolism